One subsystem of Path2Models BMID000000141017, a genome-scale metabolic model of Xylella fastidiosa (strain M23): 12 reactions and 10 genes.
The model assigns no subsystems; reactions are grouped by the KEGG pathway of their KEGG reaction, so a group may be only a fragment of its pathway. Arrows are two-way because the pipeline did not curate directions.

1. L-Isoleucine:oxygen oxidoreductase (deaminating), EC 1.4.3.2
   H2O + L-isoleucine zwitterion + dioxygen <=> NH4(+) + hydrogen peroxide + (S)-3-methyl-2-oxovalerate  (intracellular)
   Genes: XfasM23_0857

2. L-Isoleucine:2-oxoglutarate aminotransferase, EC 2.6.1.42, 2.6.1.67
   2-oxoglutarate + L-isoleucine zwitterion <=> (S)-3-methyl-2-oxovalerate + L-glutamate  (intracellular)
   Genes: XfasM23_0857 or MetaCyc_GJJI_887_MONOMER

3. R07603, EC 1.2.4.4
   2 H(+) + (S)-3-methyl-2-oxovalerate + Thiamine diphosphate <=> CO(2) + 2-Methyl-1-hydroxybutyl-TPP  (intracellular)
   Genes: XfasM23_0800 or XfasM23_1911

4. R07604, EC 1.2.4.4
   H(+) + [Dihydrolipoyllysine-residue (2-methylpropanoyl)transferase] S-(2-methylbutanoyl)dihydrolipoyllysine + Thiamine diphosphate <=> 2-Methyl-1-hydroxybutyl-TPP + Enzyme N6-(lipoyl)lysine  (intracellular)
   Genes: XfasM23_0800 or XfasM23_1911

5. enzyme N6-(dihydrolipoyl)lysine:NAD+ oxidoreductase, EC 1.8.1.4
   H(+) + NADH(2-) + Enzyme N6-(lipoyl)lysine <=> dihydrolipoylprotein + NAD(+)  (intracellular)
   Genes: XfasM23_0800 or XfasM23_1911 or XfasM23_0802 or XfasM23_0803 or XfasM23_1590 or XfasM23_1910

6. (S)-2-methylbutanoyl-CoA:enzyme N6-(dihydrolipoyl)lysine S-(2-methylbutanoyl)transferase, EC 2.3.1.168
   dihydrolipoylprotein + 2-methylbutanoyl-CoA <=> CoA + [Dihydrolipoyllysine-residue (2-methylpropanoyl)transferase] S-(2-methylbutanoyl)dihydrolipoyllysine  (intracellular)
   Genes: XfasM23_0800 or XfasM23_1911

7. L-leucine:NAD+ oxidoreductase (deaminating), EC 1.4.1.9
   H(+) + NADH(2-) + NH4(+) + 4-methyl-2-oxopentanoate <=> L-leucine zwitterion + H2O + NAD(+)  (intracellular)
   Genes: XfasM23_0857

8. L-Leucine:2-oxoglutarate aminotransferase, EC 2.6.1.42, 2.6.1.6, 2.6.1.67
   4-methyl-2-oxopentanoate + L-glutamate <=> L-leucine zwitterion + 2-oxoglutarate  (intracellular)
   Genes: XfasM23_0857 or MetaCyc_GJJI_887_MONOMER

9. L-Valine:2-oxoglutarate aminotransferase, EC 2.6.1.42, 2.6.1.6
   3-methyl-2-oxobutanoate + L-glutamate <=> L-valine zwitterion + 2-oxoglutarate  (intracellular)
   Genes: XfasM23_0857 or XfasM23_1498 or MetaCyc_GJJI_887_MONOMER

10. L-3-amino-isobutanoate:2-oxoglutarate aminotransferase, EC 2.6.1.22
   2-oxoglutarate + (S)-3-aminoisobutyric acid zwitterion <=> L-glutamate + (S)-methylmalonate semialdehyde  (intracellular)
   Genes: MetaCyc_GJJI_714_MONOMER

11. 3-Hydroxy-2-methylpropanoate:NAD+ oxidoreductase, EC 1.1.1.31, 1.1.1.35
   3-hydroxy-2-isobutyrate + NAD(+) <=> H(+) + NADH(2-) + (S)-methylmalonate semialdehyde  (intracellular)

12. L-Valine:NAD+ oxidoreductase(deaminating), EC 1.4.1.23, 1.4.1.9
   H(+) + NADH(2-) + NH4(+) + 3-methyl-2-oxobutanoate <=> L-valine zwitterion + H2O + NAD(+)  (intracellular)
   Genes: XfasM23_0857 or XfasM23_1498

Subsystem: Valine, leucine and isoleucine degradation